One subsystem of SRR22360836_bin.1 (ParkinsonLab/Chicken_microbiome), a genome-scale metabolic model of an organism or community that the file does not name: 3 reactions and 1 gene.

- H2O + L-Glutamine → NH3 + L-Glutamate in the cytosol. L-Glutamine amidohydrolase (EC 6.3.5.4), encoded by k141_92243_4111_2270.
- ATP + NH3 + L-Aspartate → PPi + 2 H+ + AMP + L-Asparagine in the cytosol. L-Aspartate:ammonia ligase (AMP-forming) (EC 6.3.5.4), encoded by k141_92243_4111_2270.
- H2O + ATP + L-Glutamine + L-Aspartate → PPi + 2 H+ + L-Glutamate + AMP + L-Asparagine in the cytosol. L-aspartate:L-glutamine amido-ligase (AMP-forming) (EC 6.3.5.4), encoded by k141_92243_4111_2270.

Subsystem: L-asparagine biosynthesis I